One subsystem of Generated by homology with MetaCyc database (JunGeng/Microbiota-D3), a genome-scale metabolic model of Streptococcus sp. oral taxon 071 str. 73H25AP: 3 reactions and 3 genes.

- ATP + beta-D-fructofuranose => ADP + beta-D-fructofuranose 6-phosphate + H+ in the system. fructokinase;ATP:D-fructose 6-phosphotransferase;manno(fructo)kinase (EC 2.7.1.4), encoded by WP_000164291.1. Rhea 16126; KEGG R00760.
- D-glucose-6-phosphate <=> beta-D-fructofuranose 6-phosphate in the system. phosphohexose isomerase;phosphoglucose isomerase;glucose-6-phosphate isomerase;Glucose-6-phosphate isomerase;glucose 6-phosphate isomerase (EC 5.3.1.9), encoded by WP_000018252.1. Rhea 11819; KEGG R00771.
- alpha-D-glucopyranose 1-phosphate <=> D-glucose-6-phosphate in the system. phosphoglucomutase;alpha-phosphoglucomutase (EC 5.4.2.2), encoded by WP_000222138.1. Rhea 23539; KEGG R00959.

Genes: WP_000164291.1, WP_000222138.1, WP_000018252.1

Subsystem: sucrose degradation IV (sucrose phosphorylase)